Cardiolipin Biosynthesis CL(20:2(11Z,14Z)/18:1(9Z)/18:0/22:5(7Z,10Z,13Z,16Z,19Z)) (SMP0698890)

Organism: Rattus norvegicus
Category: Metabolite Pathway / Metabolic
Propagated by homology from SMP0240549

Description
Cardiolipin (CL) is an important component of the inner mitochondrial membrane where it constitutes about 20% of the total lipid composition. It is essential for the optimal function of numerous enzymes that are involved in mitochondrial energy metabolism (Wikipedia). Cardiolipin biosynthesis occurs mainly in the mitochondria, but there also exists an alternative synthesis route for CDP-diacylglycerol that takes place in the endoplasmic reticulum. This second route may supplement this pathway. All membrane-localized enzymes are coloured dark green in the image. First, dihydroxyacetone phosphate (or glycerone phosphate) from glycolysis is used by the cytosolic enzyme glycerol-3-phosphate dehydrogenase [NAD(+)] to synthesize sn-glycerol 3-phosphate. Second, the mitochondrial outer membrane enzyme glycerol-3-phosphate acyltransferase esterifies an acyl-group to the sn-1 position of sn-glycerol 3-phosphate to form 1-acyl-sn-glycerol 3-phosphate (lysophosphatidic acid or LPA). Third, the enzyme 1-acyl-sn-glycerol-3-phosphate acyltransferase converts LPA into phosphatidic acid (PA or 1,2-diacyl-sn-glycerol 3-phosphate) by esterifying an acyl-group to the sn-2 position of the glycerol backbone. PA is then transferred to the inner mitochondrial membrane to continue cardiolipin synthesis. Fourth, magnesium-dependent phosphatidate cytidylyltransferase catalyzes the conversion of PA into CDP-diacylglycerol. Fifth, CDP-diacylglycerol--glycerol-3-phosphate 3-phosphatidyltransferase synthesizes phosphatidylglycerophosphate (PGP). Sixth, phosphatidylglycerophosphatase and protein-tyrosine phosphatase dephosphorylates PGP to form phosphatidylglycerol (PG). Last, cardiolipin synthase catalyzes the synthesis of cardiolipin by transferring a phosphatidyl group from a second CDP-diacylglycerol to PG. It requires a divalent metal cation cofactor.

References
PMID 15057822, PMID 22673903, PMID 15489334, PMID 15632090